Rab11 family-interacting protein 2 (gene RAB11FIP2, UniProt Q7L804, HMDBP08540, locus 10q26.11); also called NRip11, Rab11-FIP2 (part 3 of 11)

Organism: Homo sapiens

Associated metabolites:
PA(18:3(6Z,9Z,12Z)/20:4(5Z,8Z,11Z,14Z)-OH(20)); PA(18:3(6Z,9Z,12Z)/20:4(6E,8Z,11Z,13E)-2OH(5S,15S)); PA(18:3(6Z,9Z,12Z)/20:4(6E,8Z,11Z,14Z)+=O(5)); PA(18:3(6Z,9Z,12Z)/20:4(6E,8Z,11Z,14Z)-OH(5S)); PA(18:3(6Z,9Z,12Z)/20:4(6Z,8E,10E,14Z)-2OH(5S,12R)); PA(18:3(6Z,9Z,12Z)/20:4(7E,9E,11Z,13E)-3OH(5S,6R,15S)); PA(18:3(6Z,9Z,12Z)/20:4(8Z,11Z,14Z,17Z)); PA(18:3(6Z,9Z,12Z)/20:4(8Z,11Z,14Z,17Z)-2OH(5S,6R)); PA(18:3(6Z,9Z,12Z)/20:5(5Z,8Z,10E,14Z,17Z)-OH(12)); PA(18:3(6Z,9Z,12Z)/20:5(5Z,8Z,11Z,14Z,16E)-OH(18)); PA(18:3(6Z,9Z,12Z)/20:5(5Z,8Z,11Z,14Z,16E)-OH(18R)); PA(18:3(6Z,9Z,12Z)/20:5(5Z,8Z,11Z,14Z,17Z)); PA(18:3(6Z,9Z,12Z)/20:5(6E,8Z,11Z,14Z,17Z)-OH(5)); PA(18:3(6Z,9Z,12Z)/20:5(7Z,9Z,11E,13E,17Z)-3OH(5,6,15)); PA(18:3(6Z,9Z,12Z)/22:0); PA(18:3(6Z,9Z,12Z)/22:1(13Z)); PA(18:3(6Z,9Z,12Z)/22:2(13Z,16Z)); PA(18:3(6Z,9Z,12Z)/22:4(7Z,10Z,13Z,16Z)); PA(18:3(6Z,9Z,12Z)/22:5(4Z,7Z,10Z,13Z,16Z)); PA(18:3(6Z,9Z,12Z)/22:5(4Z,7Z,10Z,13Z,19Z)-O(16,17)); PA(18:3(6Z,9Z,12Z)/22:5(7Z,10Z,13Z,16Z,19Z)); PA(18:3(6Z,9Z,12Z)/22:6(4Z,7Z,10Z,12E,16Z,19Z)-OH(14)); PA(18:3(6Z,9Z,12Z)/22:6(4Z,7Z,10Z,13E,15E,19Z)-OH(17)); PA(18:3(6Z,9Z,12Z)/22:6(4Z,7Z,10Z,13Z,16Z,19Z)); PA(18:3(6Z,9Z,12Z)/22:6(4Z,7Z,11E,13Z,15E,19Z)-2OH(10S,17)); PA(18:3(6Z,9Z,12Z)/22:6(4Z,8Z,10Z,13Z,16Z,19Z)-OH(7)); PA(18:3(6Z,9Z,12Z)/22:6(5Z,7Z,10Z,13Z,16Z,19Z)-OH(4)); PA(18:3(6Z,9Z,12Z)/22:6(5Z,8E,10Z,13Z,15E,19Z)-2OH(7S, 17S)); PA(18:3(6Z,9Z,12Z)/24:0); PA(18:3(6Z,9Z,12Z)/24:1(15Z)); PA(18:3(6Z,9Z,12Z)/5-iso PGF2VI); PA(18:3(6Z,9Z,12Z)/6 keto-PGF1alpha); PA(18:3(6Z,9Z,12Z)/LTE4); PA(18:3(6Z,9Z,12Z)/PGD1); PA(18:3(6Z,9Z,12Z)/PGD2); PA(18:3(6Z,9Z,12Z)/PGE1); PA(18:3(6Z,9Z,12Z)/PGE2); PA(18:3(6Z,9Z,12Z)/PGF1alpha); PA(18:3(6Z,9Z,12Z)/PGF2alpha); PA(18:3(6Z,9Z,12Z)/PGJ2); PA(18:3(6Z,9Z,12Z)/TXB2); PA(18:3(9,11,15)-OH(13)/10:0); PA(18:3(9,11,15)-OH(13)/12:0); PA(18:3(9,11,15)-OH(13)/13:0); PA(18:3(9,11,15)-OH(13)/14:0); PA(18:3(9,11,15)-OH(13)/14:1(9Z)); PA(18:3(9,11,15)-OH(13)/15:0); PA(18:3(9,11,15)-OH(13)/16:0); PA(18:3(9,11,15)-OH(13)/16:1(9Z)); PA(18:3(9,11,15)-OH(13)/17:0); PA(18:3(9,11,15)-OH(13)/18:0); PA(18:3(9,11,15)-OH(13)/18:1(11Z)); PA(18:3(9,11,15)-OH(13)/18:1(9Z)); PA(18:3(9,11,15)-OH(13)/18:2(9Z,11Z)); PA(18:3(9,11,15)-OH(13)/18:2(9Z,12Z)); PA(18:3(9,11,15)-OH(13)/18:3(6Z,9Z,12Z)); PA(18:3(9,11,15)-OH(13)/18:3(9Z,12Z,15Z)); PA(18:3(9,11,15)-OH(13)/18:4(6Z,9Z,12Z,15Z)); PA(18:3(9,11,15)-OH(13)/19:0); PA(18:3(9,11,15)-OH(13)/19:2(10Z,13Z)); PA(18:3(9,11,15)-OH(13)/20:0); PA(18:3(9,11,15)-OH(13)/20:1(11Z)); PA(18:3(9,11,15)-OH(13)/20:2(11Z,14Z)); PA(18:3(9,11,15)-OH(13)/20:3(5Z,8Z,11Z)); PA(18:3(9,11,15)-OH(13)/20:3(8Z,11Z,14Z)); PA(18:3(9,11,15)-OH(13)/20:4(5Z,8Z,11Z,14Z)); PA(18:3(9,11,15)-OH(13)/20:4(8Z,11Z,14Z,17Z)); PA(18:3(9,11,15)-OH(13)/20:5(5Z,8Z,11Z,14Z,17Z)); PA(18:3(9,11,15)-OH(13)/21:0); PA(18:3(9,11,15)-OH(13)/22:0); PA(18:3(9,11,15)-OH(13)/22:1(13Z)); PA(18:3(9,11,15)-OH(13)/22:2(13Z,16Z)); PA(18:3(9,11,15)-OH(13)/22:4(7Z,10Z,13Z,16Z)); PA(18:3(9,11,15)-OH(13)/22:5(4Z,7Z,10Z,13Z,16Z)); PA(18:3(9,11,15)-OH(13)/22:5(7Z,10Z,13Z,16Z,19Z)); PA(18:3(9,11,15)-OH(13)/22:6(4Z,7Z,10Z,13Z,16Z,19Z)); PA(18:3(9,11,15)-OH(13)/24:0); PA(18:3(9,11,15)-OH(13)/24:1(15Z)); PA(18:3(9,11,15)-OH(13)/2:0); PA(18:3(9,11,15)-OH(13)/8:0); PA(18:3(9,11,15)-OH(13)/a-13:0); PA(18:3(9,11,15)-OH(13)/a-15:0); PA(18:3(9,11,15)-OH(13)/a-17:0); PA(18:3(9,11,15)-OH(13)/a-21:0); PA(18:3(9,11,15)-OH(13)/a-25:0); PA(18:3(9,11,15)-OH(13)/i-12:0); PA(18:3(9,11,15)-OH(13)/i-13:0); PA(18:3(9,11,15)-OH(13)/i-14:0); PA(18:3(9,11,15)-OH(13)/i-15:0); PA(18:3(9,11,15)-OH(13)/i-16:0); PA(18:3(9,11,15)-OH(13)/i-17:0); PA(18:3(9,11,15)-OH(13)/i-18:0); PA(18:3(9,11,15)-OH(13)/i-19:0); PA(18:3(9,11,15)-OH(13)/i-20:0); PA(18:3(9,11,15)-OH(13)/i-21:0); PA(18:3(9,11,15)-OH(13)/i-22:0); PA(18:3(9,11,15)-OH(13)/i-24:0); PA(18:3(9,11,15)-OH(13)/P-16:0); PA(18:3(9Z,12Z,15Z)/14:0); PA(18:3(9Z,12Z,15Z)/14:1(9Z)); PA(18:3(9Z,12Z,15Z)/15:0); PA(18:3(9Z,12Z,15Z)/16:0); PA(18:3(9Z,12Z,15Z)/16:1(9Z)); PA(18:3(9Z,12Z,15Z)/18:0); PA(18:3(9Z,12Z,15Z)/18:1(11Z)); PA(18:3(9Z,12Z,15Z)/18:1(12Z)-2OH(9,10)); PA(18:3(9Z,12Z,15Z)/18:1(12Z)-O(9S,10R)); PA(18:3(9Z,12Z,15Z)/18:1(9Z)); PA(18:3(9Z,12Z,15Z)/18:1(9Z)-O(12,13)); PA(18:3(9Z,12Z,15Z)/18:2(10E,12Z)+=O(9)); PA(18:3(9Z,12Z,15Z)/18:2(9Z,11E)+=O(13)); PA(18:3(9Z,12Z,15Z)/18:2(9Z,12Z)); PA(18:3(9Z,12Z,15Z)/18:3(10,12,15)-OH(9)); PA(18:3(9Z,12Z,15Z)/18:3(6Z,9Z,12Z)); PA(18:3(9Z,12Z,15Z)/18:3(9,11,15)-OH(13)); PA(18:3(9Z,12Z,15Z)/18:3(9Z,12Z,15Z)); PA(18:3(9Z,12Z,15Z)/18:4(6Z,9Z,12Z,15Z)); PA(18:3(9Z,12Z,15Z)/20:0); PA(18:3(9Z,12Z,15Z)/20:1(11Z)); PA(18:3(9Z,12Z,15Z)/20:2(11Z,14Z)); PA(18:3(9Z,12Z,15Z)/20:3(5Z,11Z,14Z)-O(8,9)); PA(18:3(9Z,12Z,15Z)/20:3(5Z,8Z,11Z)); PA(18:3(9Z,12Z,15Z)/20:3(5Z,8Z,11Z)-O(14R,15S)); PA(18:3(9Z,12Z,15Z)/20:3(5Z,8Z,14Z)-O(11S,12R)); PA(18:3(9Z,12Z,15Z)/20:3(6,8,11)-OH(5)); PA(18:3(9Z,12Z,15Z)/20:3(8Z,11Z,14Z)); PA(18:3(9Z,12Z,15Z)/20:3(8Z,11Z,14Z)-2OH(5,6)); PA(18:3(9Z,12Z,15Z)/20:3(8Z,11Z,14Z)-O(5,6)); PA(18:3(9Z,12Z,15Z)/20:4(5E,8Z,12Z,14Z)-OH(11R)); PA(18:3(9Z,12Z,15Z)/20:4(5Z,7E,11Z,14Z)-OH(9)); PA(18:3(9Z,12Z,15Z)/20:4(5Z,8Z,10E,14Z)-OH(12S)); PA(18:3(9Z,12Z,15Z)/20:4(5Z,8Z,11Z,13E)+=O(15)); PA(18:3(9Z,12Z,15Z)/20:4(5Z,8Z,11Z,13E)-OH(15S)); PA(18:3(9Z,12Z,15Z)/20:4(5Z,8Z,11Z,14Z)); PA(18:3(9Z,12Z,15Z)/20:4(5Z,8Z,11Z,14Z)-OH(16R)); PA(18:3(9Z,12Z,15Z)/20:4(5Z,8Z,11Z,14Z)-OH(17)); PA(18:3(9Z,12Z,15Z)/20:4(5Z,8Z,11Z,14Z)-OH(18R)); PA(18:3(9Z,12Z,15Z)/20:4(5Z,8Z,11Z,14Z)-OH(19S)); PA(18:3(9Z,12Z,15Z)/20:4(5Z,8Z,11Z,14Z)-OH(20)); PA(18:3(9Z,12Z,15Z)/20:4(6E,8Z,11Z,13E)-2OH(5S,15S)); PA(18:3(9Z,12Z,15Z)/20:4(6E,8Z,11Z,14Z)+=O(5)); PA(18:3(9Z,12Z,15Z)/20:4(6E,8Z,11Z,14Z)-OH(5S)); PA(18:3(9Z,12Z,15Z)/20:4(6Z,8E,10E,14Z)-2OH(5S,12R)); PA(18:3(9Z,12Z,15Z)/20:4(7E,9E,11Z,13E)-3OH(5S,6R,15S)); PA(18:3(9Z,12Z,15Z)/20:4(8Z,11Z,14Z,17Z)); PA(18:3(9Z,12Z,15Z)/20:4(8Z,11Z,14Z,17Z)-2OH(5S,6R)); PA(18:3(9Z,12Z,15Z)/20:5(5Z,8Z,10E,14Z,17Z)-OH(12)); PA(18:3(9Z,12Z,15Z)/20:5(5Z,8Z,11Z,14Z,16E)-OH(18)); PA(18:3(9Z,12Z,15Z)/20:5(5Z,8Z,11Z,14Z,16E)-OH(18R)); PA(18:3(9Z,12Z,15Z)/20:5(5Z,8Z,11Z,14Z,17Z)); PA(18:3(9Z,12Z,15Z)/20:5(6E,8Z,11Z,14Z,17Z)-OH(5)); PA(18:3(9Z,12Z,15Z)/20:5(7Z,9Z,11E,13E,17Z)-3OH(5,6,15)); PA(18:3(9Z,12Z,15Z)/22:0); PA(18:3(9Z,12Z,15Z)/22:1(13Z)); PA(18:3(9Z,12Z,15Z)/22:2(13Z,16Z)); PA(18:3(9Z,12Z,15Z)/22:4(7Z,10Z,13Z,16Z)); PA(18:3(9Z,12Z,15Z)/22:5(4Z,7Z,10Z,13Z,16Z)); PA(18:3(9Z,12Z,15Z)/22:5(4Z,7Z,10Z,13Z,19Z)-O(16,17)); PA(18:3(9Z,12Z,15Z)/22:5(7Z,10Z,13Z,16Z,19Z)); PA(18:3(9Z,12Z,15Z)/22:6(4Z,7Z,10Z,12E,16Z,19Z)-OH(14)); PA(18:3(9Z,12Z,15Z)/22:6(4Z,7Z,10Z,13E,15E,19Z)-OH(17)); PA(18:3(9Z,12Z,15Z)/22:6(4Z,7Z,10Z,13Z,16Z,19Z)); PA(18:3(9Z,12Z,15Z)/22:6(4Z,7Z,11E,13Z,15E,19Z)-2OH(10S,17)); PA(18:3(9Z,12Z,15Z)/22:6(4Z,8Z,10Z,13Z,16Z,19Z)-OH(7)); PA(18:3(9Z,12Z,15Z)/22:6(5Z,7Z,10Z,13Z,16Z,19Z)-OH(4)); PA(18:3(9Z,12Z,15Z)/22:6(5Z,8E,10Z,13Z,15E,19Z)-2OH(7S, 17S)); PA(18:3(9Z,12Z,15Z)/24:0); PA(18:3(9Z,12Z,15Z)/24:1(15Z)); PA(18:3(9Z,12Z,15Z)/5-iso PGF2VI); PA(18:3(9Z,12Z,15Z)/6 keto-PGF1alpha); PA(18:3(9Z,12Z,15Z)/LTE4); PA(18:3(9Z,12Z,15Z)/PGD1); PA(18:3(9Z,12Z,15Z)/PGD2); PA(18:3(9Z,12Z,15Z)/PGE1); PA(18:3(9Z,12Z,15Z)/PGE2); PA(18:3(9Z,12Z,15Z)/PGF1alpha); PA(18:3(9Z,12Z,15Z)/PGF2alpha); PA(18:3(9Z,12Z,15Z)/PGJ2); PA(18:3(9Z,12Z,15Z)/TXB2); PA(18:4(6Z,9Z,12Z,15Z)/14:0); PA(18:4(6Z,9Z,12Z,15Z)/14:1(9Z)); PA(18:4(6Z,9Z,12Z,15Z)/15:0); PA(18:4(6Z,9Z,12Z,15Z)/16:0); PA(18:4(6Z,9Z,12Z,15Z)/16:1(9Z)); PA(18:4(6Z,9Z,12Z,15Z)/18:0); PA(18:4(6Z,9Z,12Z,15Z)/18:1(11Z)); PA(18:4(6Z,9Z,12Z,15Z)/18:1(12Z)-2OH(9,10)); PA(18:4(6Z,9Z,12Z,15Z)/18:1(12Z)-O(9S,10R)); PA(18:4(6Z,9Z,12Z,15Z)/18:1(9Z)); PA(18:4(6Z,9Z,12Z,15Z)/18:1(9Z)-O(12,13)); PA(18:4(6Z,9Z,12Z,15Z)/18:2(10E,12Z)+=O(9)); PA(18:4(6Z,9Z,12Z,15Z)/18:2(9Z,11E)+=O(13)); PA(18:4(6Z,9Z,12Z,15Z)/18:2(9Z,12Z)); PA(18:4(6Z,9Z,12Z,15Z)/18:3(10,12,15)-OH(9)); PA(18:4(6Z,9Z,12Z,15Z)/18:3(6Z,9Z,12Z)); PA(18:4(6Z,9Z,12Z,15Z)/18:3(9,11,15)-OH(13)); PA(18:4(6Z,9Z,12Z,15Z)/18:3(9Z,12Z,15Z)); PA(18:4(6Z,9Z,12Z,15Z)/18:4(6Z,9Z,12Z,15Z)); PA(18:4(6Z,9Z,12Z,15Z)/20:0); PA(18:4(6Z,9Z,12Z,15Z)/20:1(11Z)); PA(18:4(6Z,9Z,12Z,15Z)/20:2(11Z,14Z)); PA(18:4(6Z,9Z,12Z,15Z)/20:3(5Z,11Z,14Z)-O(8,9)); PA(18:4(6Z,9Z,12Z,15Z)/20:3(5Z,8Z,11Z)); PA(18:4(6Z,9Z,12Z,15Z)/20:3(5Z,8Z,11Z)-O(14R,15S)); PA(18:4(6Z,9Z,12Z,15Z)/20:3(5Z,8Z,14Z)-O(11S,12R)); PA(18:4(6Z,9Z,12Z,15Z)/20:3(6,8,11)-OH(5)); PA(18:4(6Z,9Z,12Z,15Z)/20:3(8Z,11Z,14Z)); PA(18:4(6Z,9Z,12Z,15Z)/20:3(8Z,11Z,14Z)-2OH(5,6)); PA(18:4(6Z,9Z,12Z,15Z)/20:3(8Z,11Z,14Z)-O(5,6)); PA(18:4(6Z,9Z,12Z,15Z)/20:4(5E,8Z,12Z,14Z)-OH(11R)); PA(18:4(6Z,9Z,12Z,15Z)/20:4(5Z,7E,11Z,14Z)-OH(9)); PA(18:4(6Z,9Z,12Z,15Z)/20:4(5Z,8Z,10E,14Z)-OH(12S)); PA(18:4(6Z,9Z,12Z,15Z)/20:4(5Z,8Z,11Z,13E)+=O(15)); PA(18:4(6Z,9Z,12Z,15Z)/20:4(5Z,8Z,11Z,13E)-OH(15S)); PA(18:4(6Z,9Z,12Z,15Z)/20:4(5Z,8Z,11Z,14Z)); PA(18:4(6Z,9Z,12Z,15Z)/20:4(5Z,8Z,11Z,14Z)-OH(16R)); PA(18:4(6Z,9Z,12Z,15Z)/20:4(5Z,8Z,11Z,14Z)-OH(17)); PA(18:4(6Z,9Z,12Z,15Z)/20:4(5Z,8Z,11Z,14Z)-OH(18R)); PA(18:4(6Z,9Z,12Z,15Z)/20:4(5Z,8Z,11Z,14Z)-OH(19S)); PA(18:4(6Z,9Z,12Z,15Z)/20:4(5Z,8Z,11Z,14Z)-OH(20)); PA(18:4(6Z,9Z,12Z,15Z)/20:4(6E,8Z,11Z,13E)-2OH(5S,15S)); PA(18:4(6Z,9Z,12Z,15Z)/20:4(6E,8Z,11Z,14Z)+=O(5)); PA(18:4(6Z,9Z,12Z,15Z)/20:4(6E,8Z,11Z,14Z)-OH(5S)); PA(18:4(6Z,9Z,12Z,15Z)/20:4(6Z,8E,10E,14Z)-2OH(5S,12R)); PA(18:4(6Z,9Z,12Z,15Z)/20:4(7E,9E,11Z,13E)-3OH(5S,6R,15S)); PA(18:4(6Z,9Z,12Z,15Z)/20:4(8Z,11Z,14Z,17Z)); PA(18:4(6Z,9Z,12Z,15Z)/20:4(8Z,11Z,14Z,17Z)-2OH(5S,6R)); PA(18:4(6Z,9Z,12Z,15Z)/20:5(5Z,8Z,10E,14Z,17Z)-OH(12)); PA(18:4(6Z,9Z,12Z,15Z)/20:5(5Z,8Z,11Z,14Z,16E)-OH(18)); PA(18:4(6Z,9Z,12Z,15Z)/20:5(5Z,8Z,11Z,14Z,16E)-OH(18R)); PA(18:4(6Z,9Z,12Z,15Z)/20:5(5Z,8Z,11Z,14Z,17Z)); PA(18:4(6Z,9Z,12Z,15Z)/20:5(6E,8Z,11Z,14Z,17Z)-OH(5)); PA(18:4(6Z,9Z,12Z,15Z)/20:5(7Z,9Z,11E,13E,17Z)-3OH(5,6,15)); PA(18:4(6Z,9Z,12Z,15Z)/22:0); PA(18:4(6Z,9Z,12Z,15Z)/22:1(13Z)); PA(18:4(6Z,9Z,12Z,15Z)/22:2(13Z,16Z)); PA(18:4(6Z,9Z,12Z,15Z)/22:4(7Z,10Z,13Z,16Z)); PA(18:4(6Z,9Z,12Z,15Z)/22:5(4Z,7Z,10Z,13Z,16Z)); PA(18:4(6Z,9Z,12Z,15Z)/22:5(4Z,7Z,10Z,13Z,19Z)-O(16,17)); PA(18:4(6Z,9Z,12Z,15Z)/22:5(7Z,10Z,13Z,16Z,19Z)); PA(18:4(6Z,9Z,12Z,15Z)/22:6(4Z,7Z,10Z,12E,16Z,19Z)-OH(14)); PA(18:4(6Z,9Z,12Z,15Z)/22:6(4Z,7Z,10Z,13E,15E,19Z)-OH(17)); PA(18:4(6Z,9Z,12Z,15Z)/22:6(4Z,7Z,10Z,13Z,16Z,19Z)); PA(18:4(6Z,9Z,12Z,15Z)/22:6(4Z,7Z,11E,13Z,15E,19Z)-2OH(10S,17)); PA(18:4(6Z,9Z,12Z,15Z)/22:6(4Z,8Z,10Z,13Z,16Z,19Z)-OH(7)); PA(18:4(6Z,9Z,12Z,15Z)/22:6(5Z,7Z,10Z,13Z,16Z,19Z)-OH(4)); PA(18:4(6Z,9Z,12Z,15Z)/22:6(5Z,8E,10Z,13Z,15E,19Z)-2OH(7S, 17S)); PA(18:4(6Z,9Z,12Z,15Z)/24:0); PA(18:4(6Z,9Z,12Z,15Z)/24:1(15Z)); PA(18:4(6Z,9Z,12Z,15Z)/5-iso PGF2VI); PA(18:4(6Z,9Z,12Z,15Z)/6 keto-PGF1alpha); PA(18:4(6Z,9Z,12Z,15Z)/LTE4); PA(18:4(6Z,9Z,12Z,15Z)/PGD1); PA(18:4(6Z,9Z,12Z,15Z)/PGD2); PA(18:4(6Z,9Z,12Z,15Z)/PGE1); PA(18:4(6Z,9Z,12Z,15Z)/PGE2); PA(18:4(6Z,9Z,12Z,15Z)/PGF1alpha); PA(18:4(6Z,9Z,12Z,15Z)/PGF2alpha); PA(18:4(6Z,9Z,12Z,15Z)/PGJ2); PA(18:4(6Z,9Z,12Z,15Z)/TXB2); PA(19:0/18:1(12Z)-2OH(9,10)); PA(19:0/18:1(12Z)-O(9S,10R)); PA(19:0/18:1(9Z)-O(12,13)); PA(19:0/18:2(10E,12Z)+=O(9)); PA(19:0/18:2(9Z,11E)+=O(13)); PA(19:0/18:3(10,12,15)-OH(9)); PA(19:0/18:3(9,11,15)-OH(13)); PA(19:0/19:0); PA(19:0/20:0); PA(19:0/20:3(5Z,11Z,14Z)-O(8,9)); PA(19:0/20:3(5Z,8Z,11Z)-O(14R,15S)); PA(19:0/20:3(5Z,8Z,14Z)-O(11S,12R)); PA(19:0/20:3(6,8,11)-OH(5)); PA(19:0/20:3(8Z,11Z,14Z)-2OH(5,6)); PA(19:0/20:3(8Z,11Z,14Z)-O(5,6)); PA(19:0/20:4(5E,8Z,12Z,14Z)-OH(11R)); PA(19:0/20:4(5Z,7E,11Z,14Z)-OH(9)); PA(19:0/20:4(5Z,8Z,10E,14Z)-OH(12S)); PA(19:0/20:4(5Z,8Z,11Z,13E)+=O(15)); PA(19:0/20:4(5Z,8Z,11Z,13E)-OH(15S)); PA(19:0/20:4(5Z,8Z,11Z,14Z)-OH(16R)); PA(19:0/20:4(5Z,8Z,11Z,14Z)-OH(17)); PA(19:0/20:4(5Z,8Z,11Z,14Z)-OH(18R)); PA(19:0/20:4(5Z,8Z,11Z,14Z)-OH(19S)); PA(19:0/20:4(5Z,8Z,11Z,14Z)-OH(20)); PA(19:0/20:4(6E,8Z,11Z,13E)-2OH(5S,15S)); PA(19:0/20:4(6E,8Z,11Z,14Z)+=O(5)); PA(19:0/20:4(6E,8Z,11Z,14Z)-OH(5S)); PA(19:0/20:4(6Z,8E,10E,14Z)-2OH(5S,12R)); PA(19:0/20:4(7E,9E,11Z,13E)-3OH(5S,6R,15S)); PA(19:0/20:4(8Z,11Z,14Z,17Z)-2OH(5S,6R)); PA(19:0/20:5(5Z,8Z,10E,14Z,17Z)-OH(12)); PA(19:0/20:5(5Z,8Z,11Z,14Z,16E)-OH(18)); PA(19:0/20:5(5Z,8Z,11Z,14Z,16E)-OH(18R)); PA(19:0/20:5(6E,8Z,11Z,14Z,17Z)-OH(5)); PA(19:0/20:5(7Z,9Z,11E,13E,17Z)-3OH(5,6,15)); PA(19:0/21:0); PA(19:0/22:0); PA(19:0/22:5(4Z,7Z,10Z,13Z,19Z)-O(16,17)); PA(19:0/22:6(4Z,7Z,10Z,12E,16Z,19Z)-OH(14)); PA(19:0/22:6(4Z,7Z,10Z,13E,15E,19Z)-OH(17)); PA(19:0/22:6(4Z,7Z,11E,13Z,15E,19Z)-2OH(10S,17)); PA(19:0/22:6(4Z,8Z,10Z,13Z,16Z,19Z)-OH(7)); PA(19:0/22:6(5Z,7Z,10Z,13Z,16Z,19Z)-OH(4)); PA(19:0/22:6(5Z,8E,10Z,13Z,15E,19Z)-2OH(7S, 17S)); PA(19:0/5-iso PGF2VI); PA(19:0/6 keto-PGF1alpha); PA(19:0/a-21:0); PA(19:0/a-25:0); PA(19:0/i-20:0); PA(19:0/i-21:0); PA(19:0/i-22:0); PA(19:0/i-24:0); PA(19:0/LTE4); PA(19:0/PGD1); PA(19:0/PGD2); PA(19:0/PGE1); PA(19:0/PGE2); PA(19:0/PGF1alpha); PA(19:0/PGF2alpha); PA(19:0/PGJ2); PA(19:0/TXB2); PA(19:2(10Z,13Z)/18:1(12Z)-2OH(9,10)); PA(19:2(10Z,13Z)/18:1(12Z)-O(9S,10R)); PA(19:2(10Z,13Z)/18:1(9Z)-O(12,13)); PA(19:2(10Z,13Z)/18:2(10E,12Z)+=O(9)); PA(19:2(10Z,13Z)/18:2(9Z,11E)+=O(13)); PA(19:2(10Z,13Z)/18:3(10,12,15)-OH(9)); PA(19:2(10Z,13Z)/18:3(9,11,15)-OH(13)); PA(19:2(10Z,13Z)/20:3(5Z,11Z,14Z)-O(8,9)); PA(19:2(10Z,13Z)/20:3(5Z,8Z,11Z)-O(14R,15S)); PA(19:2(10Z,13Z)/20:3(5Z,8Z,14Z)-O(11S,12R)); PA(19:2(10Z,13Z)/20:3(6,8,11)-OH(5)); PA(19:2(10Z,13Z)/20:3(8Z,11Z,14Z)-2OH(5,6)); PA(19:2(10Z,13Z)/20:3(8Z,11Z,14Z)-O(5,6)); PA(19:2(10Z,13Z)/20:4(5E,8Z,12Z,14Z)-OH(11R)); PA(19:2(10Z,13Z)/20:4(5Z,7E,11Z,14Z)-OH(9)); PA(19:2(10Z,13Z)/20:4(5Z,8Z,10E,14Z)-OH(12S)); PA(19:2(10Z,13Z)/20:4(5Z,8Z,11Z,13E)+=O(15)); PA(19:2(10Z,13Z)/20:4(5Z,8Z,11Z,13E)-OH(15S)); PA(19:2(10Z,13Z)/20:4(5Z,8Z,11Z,14Z)-OH(16R)); PA(19:2(10Z,13Z)/20:4(5Z,8Z,11Z,14Z)-OH(17)); PA(19:2(10Z,13Z)/20:4(5Z,8Z,11Z,14Z)-OH(18R)); PA(19:2(10Z,13Z)/20:4(5Z,8Z,11Z,14Z)-OH(19S)); PA(19:2(10Z,13Z)/20:4(5Z,8Z,11Z,14Z)-OH(20)); PA(19:2(10Z,13Z)/20:4(6E,8Z,11Z,13E)-2OH(5S,15S)); PA(19:2(10Z,13Z)/20:4(6E,8Z,11Z,14Z)+=O(5)); PA(19:2(10Z,13Z)/20:4(6E,8Z,11Z,14Z)-OH(5S)); PA(19:2(10Z,13Z)/20:4(6Z,8E,10E,14Z)-2OH(5S,12R)); PA(19:2(10Z,13Z)/20:4(7E,9E,11Z,13E)-3OH(5S,6R,15S)); PA(19:2(10Z,13Z)/20:4(8Z,11Z,14Z,17Z)-2OH(5S,6R)); PA(19:2(10Z,13Z)/20:5(5Z,8Z,10E,14Z,17Z)-OH(12)); PA(19:2(10Z,13Z)/20:5(5Z,8Z,11Z,14Z,16E)-OH(18)); PA(19:2(10Z,13Z)/20:5(5Z,8Z,11Z,14Z,16E)-OH(18R)); PA(19:2(10Z,13Z)/20:5(6E,8Z,11Z,14Z,17Z)-OH(5)); PA(19:2(10Z,13Z)/20:5(7Z,9Z,11E,13E,17Z)-3OH(5,6,15)); PA(19:2(10Z,13Z)/22:5(4Z,7Z,10Z,13Z,19Z)-O(16,17)); PA(19:2(10Z,13Z)/22:6(4Z,7Z,10Z,12E,16Z,19Z)-OH(14)); PA(19:2(10Z,13Z)/22:6(4Z,7Z,10Z,13E,15E,19Z)-OH(17)); PA(19:2(10Z,13Z)/22:6(4Z,7Z,11E,13Z,15E,19Z)-2OH(10S,17)); PA(19:2(10Z,13Z)/22:6(4Z,8Z,10Z,13Z,16Z,19Z)-OH(7)); PA(19:2(10Z,13Z)/22:6(5Z,7Z,10Z,13Z,16Z,19Z)-OH(4)); PA(19:2(10Z,13Z)/22:6(5Z,8E,10Z,13Z,15E,19Z)-2OH(7S, 17S)); PA(19:2(10Z,13Z)/5-iso PGF2VI); PA(19:2(10Z,13Z)/6 keto-PGF1alpha); PA(19:2(10Z,13Z)/LTE4); PA(19:2(10Z,13Z)/PGD1); PA(19:2(10Z,13Z)/PGD2); PA(19:2(10Z,13Z)/PGE1); PA(19:2(10Z,13Z)/PGE2); PA(19:2(10Z,13Z)/PGF1alpha); PA(19:2(10Z,13Z)/PGF2alpha); PA(19:2(10Z,13Z)/PGJ2); PA(19:2(10Z,13Z)/TXB2); PA(20:0/10:0); PA(20:0/12:0); PA(20:0/13:0); PA(20:0/14:0); PA(20:0/14:1(9Z)); PA(20:0/15:0); PA(20:0/16:0); PA(20:0/16:1(9Z)); PA(20:0/17:0); PA(20:0/18:0); PA(20:0/18:1(11Z)); PA(20:0/18:1(12Z)-2OH(9,10)); PA(20:0/18:1(12Z)-O(9S,10R)); PA(20:0/18:1(9Z)); PA(20:0/18:1(9Z)-O(12,13)); PA(20:0/18:2(10E,12Z)+=O(9)); PA(20:0/18:2(9Z,11E)+=O(13)); PA(20:0/18:2(9Z,12Z)); PA(20:0/18:3(10,12,15)-OH(9)); PA(20:0/18:3(6Z,9Z,12Z)); PA(20:0/18:3(9,11,15)-OH(13)); PA(20:0/18:3(9Z,12Z,15Z)); PA(20:0/18:4(6Z,9Z,12Z,15Z)); PA(20:0/19:0); PA(20:0/20:0); PA(20:0/20:1(11Z)); PA(20:0/20:2(11Z,14Z)); PA(20:0/20:3(5Z,11Z,14Z)-O(8,9)); PA(20:0/20:3(5Z,8Z,11Z)); PA(20:0/20:3(5Z,8Z,11Z)-O(14R,15S)); PA(20:0/20:3(5Z,8Z,14Z)-O(11S,12R)); PA(20:0/20:3(6,8,11)-OH(5)); PA(20:0/20:3(8Z,11Z,14Z)); PA(20:0/20:3(8Z,11Z,14Z)-2OH(5,6)); PA(20:0/20:3(8Z,11Z,14Z)-O(5,6)); PA(20:0/20:4(5E,8Z,12Z,14Z)-OH(11R)); PA(20:0/20:4(5Z,7E,11Z,14Z)-OH(9)); PA(20:0/20:4(5Z,8Z,10E,14Z)-OH(12S)); PA(20:0/20:4(5Z,8Z,11Z,13E)+=O(15)); PA(20:0/20:4(5Z,8Z,11Z,13E)-OH(15S)); PA(20:0/20:4(5Z,8Z,11Z,14Z)); PA(20:0/20:4(5Z,8Z,11Z,14Z)-OH(16R)); PA(20:0/20:4(5Z,8Z,11Z,14Z)-OH(17)); PA(20:0/20:4(5Z,8Z,11Z,14Z)-OH(18R)); PA(20:0/20:4(5Z,8Z,11Z,14Z)-OH(19S)); PA(20:0/20:4(5Z,8Z,11Z,14Z)-OH(20)); PA(20:0/20:4(6E,8Z,11Z,13E)-2OH(5S,15S)); PA(20:0/20:4(6E,8Z,11Z,14Z)+=O(5)); PA(20:0/20:4(6E,8Z,11Z,14Z)-OH(5S)); PA(20:0/20:4(6Z,8E,10E,14Z)-2OH(5S,12R)); PA(20:0/20:4(7E,9E,11Z,13E)-3OH(5S,6R,15S)); PA(20:0/20:4(8Z,11Z,14Z,17Z)); PA(20:0/20:4(8Z,11Z,14Z,17Z)-2OH(5S,6R)); PA(20:0/20:5(5Z,8Z,10E,14Z,17Z)-OH(12)); PA(20:0/20:5(5Z,8Z,11Z,14Z,16E)-OH(18)); PA(20:0/20:5(5Z,8Z,11Z,14Z,16E)-OH(18R)); PA(20:0/20:5(5Z,8Z,11Z,14Z,17Z)); PA(20:0/20:5(6E,8Z,11Z,14Z,17Z)-OH(5)); PA(20:0/20:5(7Z,9Z,11E,13E,17Z)-3OH(5,6,15)); PA(20:0/21:0); PA(20:0/22:0); PA(20:0/22:1(13Z)); PA(20:0/22:2(13Z,16Z)); PA(20:0/22:4(7Z,10Z,13Z,16Z)); PA(20:0/22:5(4Z,7Z,10Z,13Z,16Z)); PA(20:0/22:5(4Z,7Z,10Z,13Z,19Z)-O(16,17)); PA(20:0/22:5(7Z,10Z,13Z,16Z,19Z)); PA(20:0/22:6(4Z,7Z,10Z,12E,16Z,19Z)-OH(14)); PA(20:0/22:6(4Z,7Z,10Z,13E,15E,19Z)-OH(17)); PA(20:0/22:6(4Z,7Z,10Z,13Z,16Z,19Z)); PA(20:0/22:6(4Z,7Z,11E,13Z,15E,19Z)-2OH(10S,17)); PA(20:0/22:6(4Z,8Z,10Z,13Z,16Z,19Z)-OH(7)); PA(20:0/22:6(5Z,7Z,10Z,13Z,16Z,19Z)-OH(4)); PA(20:0/22:6(5Z,8E,10Z,13Z,15E,19Z)-2OH(7S, 17S)); PA(20:0/24:0); PA(20:0/24:1(15Z)); PA(20:0/5-iso PGF2VI); PA(20:0/6 keto-PGF1alpha); PA(20:0/8:0); PA(20:0/a-13:0); PA(20:0/a-15:0); PA(20:0/a-17:0); PA(20:0/a-21:0); PA(20:0/a-25:0); PA(20:0/i-12:0); PA(20:0/i-13:0); PA(20:0/i-14:0); PA(20:0/i-15:0); PA(20:0/i-16:0); PA(20:0/i-17:0); PA(20:0/i-18:0); PA(20:0/i-19:0); PA(20:0/i-20:0); PA(20:0/i-21:0); PA(20:0/i-22:0); PA(20:0/i-24:0); PA(20:0/LTE4); PA(20:0/PGD1); PA(20:0/PGD2); PA(20:0/PGE1); PA(20:0/PGE2); PA(20:0/PGF1alpha); PA(20:0/PGF2alpha); PA(20:0/PGJ2); PA(20:0/TXB2); PA(20:1(11Z)/14:0); PA(20:1(11Z)/14:1(9Z)); PA(20:1(11Z)/15:0); PA(20:1(11Z)/16:0); PA(20:1(11Z)/16:1(9Z)); PA(20:1(11Z)/18:0); PA(20:1(11Z)/18:1(11Z)); PA(20:1(11Z)/18:1(12Z)-2OH(9,10)); PA(20:1(11Z)/18:1(12Z)-O(9S,10R)); PA(20:1(11Z)/18:1(9Z)); PA(20:1(11Z)/18:1(9Z)-O(12,13)); PA(20:1(11Z)/18:2(10E,12Z)+=O(9)); PA(20:1(11Z)/18:2(9Z,11E)+=O(13)); PA(20:1(11Z)/18:2(9Z,12Z)); PA(20:1(11Z)/18:3(10,12,15)-OH(9)); PA(20:1(11Z)/18:3(6Z,9Z,12Z)); PA(20:1(11Z)/18:3(9,11,15)-OH(13)); PA(20:1(11Z)/18:3(9Z,12Z,15Z)); PA(20:1(11Z)/18:4(6Z,9Z,12Z,15Z)); PA(20:1(11Z)/20:0); PA(20:1(11Z)/20:1(11Z)); PA(20:1(11Z)/20:2(11Z,14Z)); PA(20:1(11Z)/20:3(5Z,11Z,14Z)-O(8,9)); PA(20:1(11Z)/20:3(5Z,8Z,11Z)); PA(20:1(11Z)/20:3(5Z,8Z,11Z)-O(14R,15S)); PA(20:1(11Z)/20:3(5Z,8Z,14Z)-O(11S,12R)); PA(20:1(11Z)/20:3(6,8,11)-OH(5)); PA(20:1(11Z)/20:3(8Z,11Z,14Z)); PA(20:1(11Z)/20:3(8Z,11Z,14Z)-2OH(5,6)); PA(20:1(11Z)/20:3(8Z,11Z,14Z)-O(5,6)); PA(20:1(11Z)/20:4(5E,8Z,12Z,14Z)-OH(11R)); PA(20:1(11Z)/20:4(5Z,7E,11Z,14Z)-OH(9)); PA(20:1(11Z)/20:4(5Z,8Z,10E,14Z)-OH(12S)); PA(20:1(11Z)/20:4(5Z,8Z,11Z,13E)+=O(15)); PA(20:1(11Z)/20:4(5Z,8Z,11Z,13E)-OH(15S)); PA(20:1(11Z)/20:4(5Z,8Z,11Z,14Z)); PA(20:1(11Z)/20:4(5Z,8Z,11Z,14Z)-OH(16R)); PA(20:1(11Z)/20:4(5Z,8Z,11Z,14Z)-OH(17)); PA(20:1(11Z)/20:4(5Z,8Z,11Z,14Z)-OH(18R)); PA(20:1(11Z)/20:4(5Z,8Z,11Z,14Z)-OH(19S)); PA(20:1(11Z)/20:4(5Z,8Z,11Z,14Z)-OH(20)); PA(20:1(11Z)/20:4(6E,8Z,11Z,13E)-2OH(5S,15S)); PA(20:1(11Z)/20:4(6E,8Z,11Z,14Z)+=O(5)); PA(20:1(11Z)/20:4(6E,8Z,11Z,14Z)-OH(5S)); PA(20:1(11Z)/20:4(6Z,8E,10E,14Z)-2OH(5S,12R)); PA(20:1(11Z)/20:4(7E,9E,11Z,13E)-3OH(5S,6R,15S)); PA(20:1(11Z)/20:4(8Z,11Z,14Z,17Z)); PA(20:1(11Z)/20:4(8Z,11Z,14Z,17Z)-2OH(5S,6R)); PA(20:1(11Z)/20:5(5Z,8Z,10E,14Z,17Z)-OH(12)); PA(20:1(11Z)/20:5(5Z,8Z,11Z,14Z,16E)-OH(18)); PA(20:1(11Z)/20:5(5Z,8Z,11Z,14Z,16E)-OH(18R)); PA(20:1(11Z)/20:5(5Z,8Z,11Z,14Z,17Z)); PA(20:1(11Z)/20:5(6E,8Z,11Z,14Z,17Z)-OH(5)); PA(20:1(11Z)/20:5(7Z,9Z,11E,13E,17Z)-3OH(5,6,15)); PA(20:1(11Z)/22:0); PA(20:1(11Z)/22:1(13Z)); PA(20:1(11Z)/22:2(13Z,16Z)); PA(20:1(11Z)/22:4(7Z,10Z,13Z,16Z)); PA(20:1(11Z)/22:5(4Z,7Z,10Z,13Z,16Z)); PA(20:1(11Z)/22:5(4Z,7Z,10Z,13Z,19Z)-O(16,17)); PA(20:1(11Z)/22:5(7Z,10Z,13Z,16Z,19Z)); PA(20:1(11Z)/22:6(4Z,7Z,10Z,12E,16Z,19Z)-OH(14)); PA(20:1(11Z)/22:6(4Z,7Z,10Z,13E,15E,19Z)-OH(17)); PA(20:1(11Z)/22:6(4Z,7Z,10Z,13Z,16Z,19Z)); PA(20:1(11Z)/22:6(4Z,7Z,11E,13Z,15E,19Z)-2OH(10S,17)); PA(20:1(11Z)/22:6(4Z,8Z,10Z,13Z,16Z,19Z)-OH(7)); PA(20:1(11Z)/22:6(5Z,7Z,10Z,13Z,16Z,19Z)-OH(4)); PA(20:1(11Z)/22:6(5Z,8E,10Z,13Z,15E,19Z)-2OH(7S, 17S)); PA(20:1(11Z)/24:0); PA(20:1(11Z)/24:1(15Z)); PA(20:1(11Z)/5-iso PGF2VI); PA(20:1(11Z)/6 keto-PGF1alpha); PA(20:1(11Z)/LTE4); PA(20:1(11Z)/PGD1); PA(20:1(11Z)/PGD2); PA(20:1(11Z)/PGE1); PA(20:1(11Z)/PGE2); PA(20:1(11Z)/PGF1alpha); PA(20:1(11Z)/PGF2alpha); PA(20:1(11Z)/PGJ2); PA(20:1(11Z)/TXB2); PA(20:2(11Z,14Z)/14:0); PA(20:2(11Z,14Z)/14:1(9Z)); PA(20:2(11Z,14Z)/15:0); PA(20:2(11Z,14Z)/16:0); PA(20:2(11Z,14Z)/16:1(9Z)); PA(20:2(11Z,14Z)/18:0); PA(20:2(11Z,14Z)/18:1(11Z)); PA(20:2(11Z,14Z)/18:1(12Z)-2OH(9,10)); PA(20:2(11Z,14Z)/18:1(12Z)-O(9S,10R)); PA(20:2(11Z,14Z)/18:1(9Z)); PA(20:2(11Z,14Z)/18:1(9Z)-O(12,13)); PA(20:2(11Z,14Z)/18:2(10E,12Z)+=O(9)); PA(20:2(11Z,14Z)/18:2(9Z,11E)+=O(13)); PA(20:2(11Z,14Z)/18:2(9Z,12Z)); PA(20:2(11Z,14Z)/18:3(10,12,15)-OH(9)); PA(20:2(11Z,14Z)/18:3(6Z,9Z,12Z)); PA(20:2(11Z,14Z)/18:3(9,11,15)-OH(13)); PA(20:2(11Z,14Z)/18:3(9Z,12Z,15Z)); PA(20:2(11Z,14Z)/18:4(6Z,9Z,12Z,15Z)); PA(20:2(11Z,14Z)/20:0); PA(20:2(11Z,14Z)/20:1(11Z)); PA(20:2(11Z,14Z)/20:2(11Z,14Z)); PA(20:2(11Z,14Z)/20:3(5Z,11Z,14Z)-O(8,9)); PA(20:2(11Z,14Z)/20:3(5Z,8Z,11Z)); PA(20:2(11Z,14Z)/20:3(5Z,8Z,11Z)-O(14R,15S)); PA(20:2(11Z,14Z)/20:3(5Z,8Z,14Z)-O(11S,12R)); PA(20:2(11Z,14Z)/20:3(6,8,11)-OH(5)); PA(20:2(11Z,14Z)/20:3(8Z,11Z,14Z)); PA(20:2(11Z,14Z)/20:3(8Z,11Z,14Z)-2OH(5,6)); PA(20:2(11Z,14Z)/20:3(8Z,11Z,14Z)-O(5,6)); PA(20:2(11Z,14Z)/20:4(5E,8Z,12Z,14Z)-OH(11R)); PA(20:2(11Z,14Z)/20:4(5Z,7E,11Z,14Z)-OH(9)); PA(20:2(11Z,14Z)/20:4(5Z,8Z,10E,14Z)-OH(12S)); PA(20:2(11Z,14Z)/20:4(5Z,8Z,11Z,13E)+=O(15)); PA(20:2(11Z,14Z)/20:4(5Z,8Z,11Z,13E)-OH(15S)); PA(20:2(11Z,14Z)/20:4(5Z,8Z,11Z,14Z)); PA(20:2(11Z,14Z)/20:4(5Z,8Z,11Z,14Z)-OH(16R)); PA(20:2(11Z,14Z)/20:4(5Z,8Z,11Z,14Z)-OH(17)); PA(20:2(11Z,14Z)/20:4(5Z,8Z,11Z,14Z)-OH(18R)); PA(20:2(11Z,14Z)/20:4(5Z,8Z,11Z,14Z)-OH(19S))